protocatechuate degradation I (meta-cleavage pathway) in Stanieria cyanosphaera
Subsystem of Stanieria-Cyanosphaera (paromita98/RECONSTRUCTION-OF-GENOME-SCALE-METABOLIC-MODEL), a genome-scale metabolic model of Stanieria cyanosphaera. It holds 3 reactions and 2 genes.

1. oxaloacetate carboxy-lyase (pyruvate-forming) (rxn00162_c0), EC 1.1.1.38
   H+ + Oxaloacetate → CO2 + Pyruvate  (cytosol)
   Genes: NC_019748_1_4452260_4453498

2. D-4-Hydroxy-2-oxoglutarate glyoxylate-lyase (rxn15044_c0), EC 4.1.2.55, 4.1.2.14
   (2R)-2-hydroxy-4-oxopentanedioate ⇌ Pyruvate + Glyoxalate  (cytosol)

3. 5-carboxymethyl-2-hydroxymuconic-semialdehyde:NAD+ oxidoreductase (rxn03055_c0), EC 1.2.1.60
   H2O + NAD + 5-Carboxymethyl-2-hydroxymuconic semialdehyde ⇌ 2 H+ + NADH + 5-Carboxymethyl-2-hydroxymuconate  (cytosol)
   Genes: NC_019748_1_2866264_2867790